One subsystem of AGORA2 Lactobacillus plantarum subsp plantarum NC8, a genome-scale metabolic model of Lactobacillus plantarum subsp plantarum NC8, version 2.01: 12 reactions and 2 genes.
Reactions are grouped by the subsystem they have in other AGORA2 strains.

- adenosyl-cobyric acid + 1-Aminopropan-2-ol <=> Adenosyl cobinamide + H2O in the cytoplasm. adenosylcobinamide amidohydrolase (EC 3.5.1.90), encoded by C7M33_RS06805 [WP_003641722.1].
- Adenosyl cobinamide + ATP => Adenosyl cobinamide phosphate + ADP + H+ in the cytoplasm. Adenosyl cobinamide kinase (EC 2.7.1.156), encoded by NC8_RS02345.
- Adenosyl cobinamide phosphate + GTP + H+ => Adenosine-GDP-cobinamide + Diphosphate in the cytoplasm. Adenosyl cobinamide phosphate guanyltransferase (EC 2.7.1.156), no gene assigned.
- Adenosine-GDP-cobinamide + N1-(alpha-D-ribosyl)-5,6-dimethylbenzimidazole => Adenosylcobalamin + GMP + H+ in the cytoplasm. Adenosylcobalamin 5-phosphate synthase (EC 3.1.3.73), no gene assigned.
- Adenosyl cobinamide + GTP => Adenosyl cobinamide phosphate + GDP + H+ in the cytoplasm. Adenosyl cobinamide kinase (GTP) (EC 2.7.1.156), encoded by NC8_RS02345.
- ATP + Cobinamide + H+ <=> Adenosyl cobinamide + triphosphate(5-) in the cytoplasm. Cobinamide adenyltransferase (EC 2.5.1.17), no gene assigned.
- 2 S-Adenosyl-L-methionine + Coproporphyrinogen III => 2 CO2 + 2 5-Deoxyadenosine + 2 L-methionine + Protoporphyrinogen IX in the cytoplasm. Oxygen Independent coproporphyrinogen-III oxidase (EC 1.3.99.22), no gene assigned.
- 3 Fumarate + Protoporphyrinogen IX => Protoporphyrin + 3 Succinate in the cytoplasm. protoporphyrinogen oxidase (anaerobic) (EC 1.3.3.4), no gene assigned.
- N1-(5-Phospho-alpha-D-ribosyl)-5,6-dimethylbenzimidazole + H2O => phosphate + N1-(alpha-D-ribosyl)-5,6-dimethylbenzimidazole in the cytoplasm. alpha-ribazole 5-phosphate phosphatase (EC 3.1.3.-), no gene assigned.
- 2 S-Adenosyl-L-methionine + Uroporphyrinogen III => 2 S-Adenosyl-L-homocysteine + dihydrosirohydrochlorin + H+ in the cytoplasm. uroporphyrinogen methyltransferase (EC 2.1.1.107), no gene assigned.
- dihydrosirohydrochlorin + NAD+ => H+ + NADH + sirohydrochlorin in the cytoplasm. sirohydrochlorin dehydrogenase (NAD) (EC 1.3.1.76, 2.1.1.107), no gene assigned.
- Fe2+ + sirohydrochlorin => 3 H+ + Siroheme in the cytoplasm. sirohydrochlorin ferrochelatase (EC 2.1.1.107, 1.3.1.76, 4.99.1.4), no gene assigned.

Subsystem: Vitamin B12 metabolism